biomass (sysbiolux/ISB705MetabolicNetworkModeling): Citric acid cycle
Organism: Homo sapiens
19 reactions and 25 genes.

- Adenosine triphosphate + Coenzyme A + Citric acid -> Acetyl-CoA + ADP + Phosphate + Oxalacetic acid in the cytosol. ATP-Citrate Lyase (EC 2.3.3.8, 4.1.3.6), encoded by ACLY or ACLY.
- NAD + L-Malic acid <-> Hydrogen Ion + NADH + Oxalacetic acid in the cytosol. Malate Dehydrogenase (EC 1.1.1.299, 1.1.1.37), encoded by MDH2 or MDH1.
- NADP + Isocitric acid -> Carbon dioxide + NADPH + Oxoglutaric acid in the peroxisome. Isocitrate Dehydrogenase (NADP+) (EC 1.1.1.42), encoded by IDH1.
- FAD + Succinic acid <-> FADH + Fumaric acid in the mitochondrion. Succinate Dehydrogenase (EC 1.3.5.1), encoded by SDHA and SDHD and SDHC and SDHB.
- Water + Fumaric acid <-> L-Malic acid in the mitochondrion. "Fumarase, Mitochondrial" (EC 4.2.1.2), encoded by FH.
- NAD + L-Malic acid <-> Hydrogen Ion + NADH + Oxalacetic acid in the mitochondrion. "Malate Dehydrogenase, Mitochondrial" (EC 1.1.1.299, 1.1.1.37), encoded by MDH2 or MDH1.
- Water + Acetyl-CoA + Oxalacetic acid -> Hydrogen Ion + Coenzyme A + Citric acid in the mitochondrion. Citrate Synthase (EC 2.3.3.1, 2.3.3.16, 2.3.3.3), encoded by CS or CS.
- Citric acid <-> Isocitric acid in the mitochondrion. Aconitate Hydratase (EC 4.2.1.3), encoded by ACO2 or ACO1.
- NAD + Isocitric acid -> NADH + Carbon dioxide + Oxoglutaric acid in the mitochondrion. Isocitrate Dehydrogenase (NAD+) (EC 1.1.1.286, 1.1.1.41), encoded by (IDH3G and IDH3B and IDH3A) or (IDH3B and IDH3G and IDH3A) or (IDH3B and IDH3G and IDH3A) or (IDH3B and IDH3G and IDH3A) or (IDH3G and IDH3A and IDH3B) or (IDH3G and IDH3A and IDH3B).
- NAD + Coenzyme A + Oxoglutaric acid -> NADH + Carbon dioxide + Succinyl-CoA in the mitochondrion. 2-Oxoglutarate Dehydrogenase (EC 1.2.1.52, 1.2.4.2, 1.8.1.4, 2.3.1.61), encoded by (OGDH and DLD and PDHX and DLST) or (OGDH and DLD and PDHX and DLST).
- Coenzyme A + Guanosine triphosphate + Succinic acid <-> Phosphate + Guanosine diphosphate + Succinyl-CoA in the mitochondrion. Succinate- Coenzyme A Ligase (GDP-Forming) (EC 6.2.1.4), encoded by SUCLG1 and SUCLG2.
- Coenzyme A + Adenosine triphosphate + Succinic acid <-> ADP + Phosphate + Succinyl-CoA in the mitochondrion. Succinate- Coenzyme A Ligase (ADP-Forming) (EC 6.2.1.5), encoded by SUCLG1 and SUCLA2.
- NADP + Isocitric acid <-> NADPH + Carbon dioxide + Oxoglutaric acid in the mitochondrion. Isocitrate Dehydrogenase (NADP+) (EC 1.1.1.42), encoded by IDH2.
- Ubiquinone-1 + Succinic acid -> QH2 + Fumaric acid in the mitochondrion. Succinate:Ubiquinone Oxidoreductase, encoded by SDHA and SDHB and SDHC and SDHD.
- NAD + L-Malic acid <-> Hydrogen Ion + NADH + Oxalacetic acid in the peroxisome. "Malate Dehydrogenase, Peroxisomal", no gene assigned.
- Citric acid <-> Isocitric acid in the cytosol. Aconitase (EC 4.2.1.3), encoded by ACO2 or ACO1.
- NADP + Isocitric acid -> Oxoglutaric acid + NADPH + Carbon dioxide in the cytosol. Isocitrate Dehydrogenase (NADP) (EC 1.1.1.42), encoded by IDH1.
- Water + Fumaric acid <-> L-Malic acid in the cytosol. Fumarase (EC 4.2.1.2), encoded by FAH.
- Citric acid -> Oxalacetic acid + Acetic acid in the cytosol. Citrate Lyase (EC 4.1.3.6), encoded by CLYBL or CLYBL.

Genes: ACLY, ACO2, ACO1, OGDH, DLD, PDHX, DLST, CS, FH, IDH3G, IDH3B, IDH3A, IDH1, IDH2, MDH2, MDH1, SDHA, SDHD, SDHC, SDHB, SUCLG1, SUCLG2, SUCLA2, FAH, CLYBL